One subsystem of Path2Models BMID000000141362, a genome-scale metabolic model of Lactobacillus buchneri (strain NRRL B-30929): 8 reactions and 8 genes.
The model assigns no subsystems; reactions are grouped by the KEGG pathway of their KEGG reaction, so a group may be only a fragment of its pathway. Arrows are two-way because the pipeline did not curate directions.

reaction | equation | compartment | EC | gene rule | PMID
5,10-Methylenetetrahydrofolate:glycine hydroxymethyltransferase | (6R)-5,10-methylenetetrahydrofolate + H2O + glycine ⇌ L-serine + (6S)-5,6,7,8-tetrahydrofolate | intracellular | 2.1.2.1 | Lbuc_0858 or MetaCyc_GJNY_906_MONOMER | -
RXN-5341.c | H2O + linamarin ⇌ beta-D-glucose + 2-hydroxy-2-methylpropanenitrile | intracellular | 3.2.1.21 | Lbuc_1931 or MetaCyc_GJNY_2007_MONOMER | -
RXN-9674.c | beta-D-glucose + (2R)-2-hydroxy-2-methylbutanenitrile ⇌ lotaustralin + H2O | intracellular | 3.2.1.21 | Lbuc_1931 or MetaCyc_GJNY_2007_MONOMER | -
RXN-9588.c | H2O + dhurrin ⇌ beta-D-glucose + (S)-4-hydroxymandelonitrile | intracellular | 3.2.1.-, 3.2.1.21 | Lbuc_1931 | -
amygdalin beta-glucosidase | H2O + (R)-amygdalin ⇌ (R)-prunasin + D-glucopyranose | intracellular | 3.2.1.117, 3.2.1.21 | Lbuc_1931 | -
(R)-Prunasin beta-D-glucohydrolase | H2O + (R)-prunasin ⇌ mandelonitrile + D-glucopyranose | intracellular | 3.2.1.118, 3.2.1.21 | Lbuc_1931 | -
L-Asparagine amidohydrolase | NH4(+) + L-aspartate(1-) ⇌ L-asparagine zwitterion + H2O | intracellular | 3.5.1.1, 3.5.1.38, 3.5.5.4 | Lbuc_1970 or Lbuc_1241 or MetaCyc_GJNY_2047_MONOMER | -
L-aspartate:ammonia ligase (AMP-forming) | H(+) + diphosphate(3-) + AMP + L-asparagine zwitterion ⇌ NH4(+) + ATP + L-aspartate(1-) | intracellular | 6.3.1.1, 6.3.5.4 | Lbuc_1241 or Lbuc_1970 or MetaCyc_GJNY_1292_MONOMER | -

Genes: Lbuc_1970, Lbuc_1241, MetaCyc_GJNY_2047_MONOMER, Lbuc_0858, MetaCyc_GJNY_906_MONOMER, Lbuc_1931, MetaCyc_GJNY_2007_MONOMER, MetaCyc_GJNY_1292_MONOMER

Subsystem: Cyanoamino acid metabolism